Fatty Acid Degradation in an organism or community that the file does not name
Subsystem of iUMN146_1321 (pascalaldo/bigg_models_data), a genome-scale metabolic model of an organism or community that the file does not name. It holds 3 reactions and 1 gene.
The model file names no subsystems; reactions are grouped by the subsystem or pathway that their identifiers have in BiGG, VMH, KEGG or MetaCyc, so a group may be only a fragment of its pathway.

reaction | equation | compartment | EC | gene rule | PMID
acyl-CoA dehydrogenase (hexanoyl-CoA) | H+ + trans-Hex-2-enoyl-CoA + NADH → Hexanoyl-CoA (n-C6:0CoA) + NAD+ | cytosol | 1.3.1.44 | UM146_16100 | -
acyl-CoA dehydrogenase (octanoyl-CoA) | NAD+ + Octanoyl-CoA (n-C8:0CoA) → H+ + NADH + trans-Oct-2-enoyl-CoA | cytosol | 1.3.99.3 | UM146_16100 | -
acyl-CoA dehydrogenase (tetradecanoyl-CoA) | NAD+ + Tetradecanoyl-CoA (n-C14:0CoA) → H+ + NADH + trans-Tetradec-2-enoyl-CoA | cytosol | 1.3.99.3 | UM146_16100 | -